Latilactobacillus_curvatus_ELA204092_testmultiplegenomes (TheMEMOLab/SalmonMicrobialGenomeAtlas_SMGA): Transport, extracellular
Organism: Latilactobacillus curvatus
106 reactions and 98 genes.

1. 1,2 diacylglycerol transport (extracellular to cytoplasm, n-C18:0)
   1,2-Diacyl-sn-glycerol (dioctadecanoyl, n-C18:0) [extracellular space] -> 1,2-Diacyl-sn-glycerol (dioctadecanoyl, n-C18:0) [cytosol]

2. 4-Hydroxybenzoate transport via proton symport
   4-hydroxybenzoate [extracellular space] + H+ [extracellular space] <-> 4-hydroxybenzoate [cytosol] + H+ [cytosol]

3. Acetaldehyde Reversible Transport
   Acetaldehyde [extracellular space] <-> Acetaldehyde [cytosol]

4. N-Acetyl-D-glucosamine transport via PEP:Pyr PTS
   N-acetyl-D-glucosamine [extracellular space] + Phosphoenolpyruvate [cytosol] -> N-acetyl-D-glucosamine 6-phosphate(2-) [cytosol] + Pyruvate [cytosol]
   Genes: Latilactobacillus_curvatus_ELA204092__testmultiplegenomes.RAST.CDS.78 and Latilactobacillus_curvatus_ELA204092__testmultiplegenomes.RAST.CDS.1366

5. acetate transporter
   Acetate [extracellular space] <-> Acetate [cytosol]

6. Transport of S-adenosyl-L-homocysteine, secretion
   S-Adenosyl-L-homocysteine [cytosol] -> S-Adenosyl-L-homocysteine [extracellular space]

7. Allatoin transport in via proton symport
   Allantoin [extracellular space] + H+ [extracellular space] <-> Allantoin [cytosol] + H+ [cytosol]
   Genes: Latilactobacillus_curvatus_ELA204092__testmultiplegenomes.RAST.CDS.1351

8. D-arabinose reversible transport
   D-Arabinose [extracellular space] <-> D-Arabinose [cytosol]

9. arbutin transport via PEP:Pyr PTS
   Arbutin [extracellular space] + Phosphoenolpyruvate [cytosol] -> Arbutin 6-phosphate [cytosol] + Pyruvate [cytosol]
   Genes: Latilactobacillus_curvatus_ELA204092__testmultiplegenomes.RAST.CDS.78

10. L-arabinose transport via ABC system, EC 3.6.3.17
   L-arabinose [extracellular space] + ATP [cytosol] + H2O [cytosol] -> ADP [cytosol] + L-arabinose [cytosol] + H+ [cytosol] + phosphate [cytosol]
   Genes: Latilactobacillus_curvatus_ELA204092__testmultiplegenomes.RAST.CDS.1617

11. arsenobetaine transport in via ABC system
   Arsenobetaine [extracellular space] + ATP [cytosol] + H2O [cytosol] -> ADP [cytosol] + Arsenobetaine [cytosol] + H+ [cytosol] + phosphate [cytosol]
   Genes: (Latilactobacillus_curvatus_ELA204092__testmultiplegenomes.RAST.CDS.419 or Latilactobacillus_curvatus_ELA204092__testmultiplegenomes.RAST.CDS.1044) and (Latilactobacillus_curvatus_ELA204092__testmultiplegenomes.RAST.CDS.1045 or Latilactobacillus_curvatus_ELA204092__testmultiplegenomes.RAST.CDS.420) and (Latilactobacillus_curvatus_ELA204092__testmultiplegenomes.RAST.CDS.421 or Latilactobacillus_curvatus_ELA204092__testmultiplegenomes.RAST.CDS.1045)

12. L-aspartate reversible transport via proton symport
   L-aspartate [extracellular space] + H+ [extracellular space] <-> L-aspartate [cytosol] + H+ [cytosol]
   Genes: Latilactobacillus_curvatus_ELA204092__testmultiplegenomes.RAST.CDS.1641

13. Biotin transport via ABC system
   ATP [cytosol] + Biotin [extracellular space] + H2O [cytosol] -> ADP [cytosol] + Biotin [cytosol] + H+ [cytosol] + phosphate [cytosol]
   Genes: Latilactobacillus_curvatus_ELA204092__testmultiplegenomes.RAST.CDS.554

14. Calcium transport via proton antiport, irreversible
   calcium(2+) [extracellular space] + H+ [cytosol] -> calcium(2+) [cytosol] + H+ [extracellular space]

15. cadmium transport out via ABC system, EC 3.6.3.3, 3.6.3.46
   ATP [cytosol] + Cadmium [cytosol] + H2O [cytosol] -> ADP [cytosol] + Cadmium [extracellular space] + H+ [cytosol] + phosphate [cytosol]
   Genes: Latilactobacillus_curvatus_ELA204092__testmultiplegenomes.RAST.CDS.237 or Latilactobacillus_curvatus_ELA204092__testmultiplegenomes.RAST.CDS.80

16. cellobiose transport via PEPPyr PTS
   cellobiose [extracellular space] + Phosphoenolpyruvate [cytosol] -> 6-Phospho-beta-D-glucosyl-(1,4)-D-glucose [cytosol] + Pyruvate [cytosol]
   Genes: Latilactobacillus_curvatus_ELA204092__testmultiplegenomes.RAST.CDS.439 or (Latilactobacillus_curvatus_ELA204092__testmultiplegenomes.RAST.CDS.1691 or Latilactobacillus_curvatus_ELA204092__testmultiplegenomes.RAST.CDS.84 or Latilactobacillus_curvatus_ELA204092__testmultiplegenomes.RAST.CDS.345 or Latilactobacillus_curvatus_ELA204092__testmultiplegenomes.RAST.CDS.783 or Latilactobacillus_curvatus_ELA204092__testmultiplegenomes.RAST.CDS.85 or Latilactobacillus_curvatus_ELA204092__testmultiplegenomes.RAST.CDS.83 or Latilactobacillus_curvatus_ELA204092__testmultiplegenomes.RAST.CDS.344 or Latilactobacillus_curvatus_ELA204092__testmultiplegenomes.RAST.CDS.1692 or Latilactobacillus_curvatus_ELA204092__testmultiplegenomes.RAST.CDS.426) or Latilactobacillus_curvatus_ELA204092__testmultiplegenomes.RAST.CDS.1283

17. choline transport via ABC system
   ATP [cytosol] + Choline [extracellular space] + H2O [cytosol] -> ADP [cytosol] + Choline [cytosol] + H+ [cytosol] + phosphate [cytosol]
   Genes: Latilactobacillus_curvatus_ELA204092__testmultiplegenomes.RAST.CDS.983 or Latilactobacillus_curvatus_ELA204092__testmultiplegenomes.RAST.CDS.985 or Latilactobacillus_curvatus_ELA204092__testmultiplegenomes.RAST.CDS.984 or Latilactobacillus_curvatus_ELA204092__testmultiplegenomes.RAST.CDS.982

18. choline transport via proton symport, reversible
   Choline [extracellular space] + H+ [extracellular space] <-> Choline [cytosol] + H+ [cytosol]
   Genes: Latilactobacillus_curvatus_ELA204092__testmultiplegenomes.RAST.CDS.1107

19. Choline ABC transport
   ATP [cytosol] + Choline sulfate [extracellular space] + H2O [cytosol] -> ADP [cytosol] + Choline sulfate [cytosol] + H+ [cytosol] + phosphate [cytosol]
   Genes: Latilactobacillus_curvatus_ELA204092__testmultiplegenomes.RAST.CDS.985

20. chorismate transport in/out via proton symport
   chorismate [extracellular space] + H+ [extracellular space] <-> chorismate [cytosol] + H+ [cytosol]

21. Chloride/proton antiport
   2 Chloride [extracellular space] + H+ [cytosol] <-> 2 Chloride [cytosol] + H+ [extracellular space]
   Genes: Latilactobacillus_curvatus_ELA204092__testmultiplegenomes.RAST.CDS.125 or Latilactobacillus_curvatus_ELA204092__testmultiplegenomes.RAST.CDS.124

22. CO2 Transporter via Diffusion
   CO2 [extracellular space] <-> CO2 [cytosol]

23. cobalt transport in/out via permease (no H+)
   Co2+ [cytosol] <-> Co2+ [extracellular space]
   Genes: Latilactobacillus_curvatus_ELA204092__testmultiplegenomes.RAST.CDS.1895 or Latilactobacillus_curvatus_ELA204092__testmultiplegenomes.RAST.CDS.989 or Latilactobacillus_curvatus_ELA204092__testmultiplegenomes.RAST.CDS.400

24. cytosine transport in via proton symport
   cytosine [extracellular space] + H+ [extracellular space] -> cytosine [cytosol] + H+ [cytosol]
   Genes: Latilactobacillus_curvatus_ELA204092__testmultiplegenomes.RAST.CDS.1351

25. Crotono-betaine ABC transport
   ATP [cytosol] + crotonobetaine [extracellular space] + H2O [cytosol] -> ADP [cytosol] + crotonobetaine [cytosol] + H+ [cytosol] + phosphate [cytosol]
   Genes: (Latilactobacillus_curvatus_ELA204092__testmultiplegenomes.RAST.CDS.1044 or Latilactobacillus_curvatus_ELA204092__testmultiplegenomes.RAST.CDS.419) and (Latilactobacillus_curvatus_ELA204092__testmultiplegenomes.RAST.CDS.421 or Latilactobacillus_curvatus_ELA204092__testmultiplegenomes.RAST.CDS.1045) and (Latilactobacillus_curvatus_ELA204092__testmultiplegenomes.RAST.CDS.1045 or Latilactobacillus_curvatus_ELA204092__testmultiplegenomes.RAST.CDS.420)

26. L-cysteine reversible transport via proton symport
   L-cysteine [extracellular space] + H+ [extracellular space] <-> L-cysteine [cytosol] + H+ [cytosol]

27. M-diaminopimelic acid ABC transport
   meso-2,6-Diaminoheptanedioate [extracellular space] + ATP [cytosol] + H2O [cytosol] -> meso-2,6-Diaminoheptanedioate [cytosol] + ADP [cytosol] + H+ [cytosol] + phosphate [cytosol]

28. Fatty acid (dodecanoate) transport via facilitated irreversible diffusion
   laurate [extracellular space] <-> laurate [cytosol]

29. D-Lactate Transport via Proton Symport
   H+ [extracellular space] + D-lactate [extracellular space] <-> H+ [cytosol] + D-lactate [cytosol]

30. ethanol reversible transport via proton symport
   Ethanol [extracellular space] + H+ [extracellular space] <-> Ethanol [cytosol] + H+ [cytosol]

31. iron (III) transport via ABC system, EC 3.6.3.30
   ATP [cytosol] + Fe3+ [extracellular space] + H2O [cytosol] -> ADP [cytosol] + Fe3+ [cytosol] + H+ [cytosol] + phosphate [cytosol]

32. Folate Transport via Proton Symport
   Folate [extracellular space] + H+ [extracellular space] <-> Folate [cytosol] + H+ [cytosol]

33. formate transport via diffusion
   Formate [extracellular space] <-> Formate [cytosol]

34. D-fructose transport via PEP:Pyr PTS
   D-Fructose [extracellular space] + Phosphoenolpyruvate [cytosol] -> D-Fructose 1-phosphate [cytosol] + Pyruvate [cytosol]
   Genes: Latilactobacillus_curvatus_ELA204092__testmultiplegenomes.RAST.CDS.1712 or Latilactobacillus_curvatus_ELA204092__testmultiplegenomes.RAST.CDS.78 or Latilactobacillus_curvatus_ELA204092__testmultiplegenomes.RAST.CDS.1712 or Latilactobacillus_curvatus_ELA204092__testmultiplegenomes.RAST.CDS.1712

35. Galactitol transport via PEP:Pyr PTS
   galactitol [extracellular space] + Phosphoenolpyruvate [cytosol] -> Galactitol 1-phosphate [cytosol] + Pyruvate [cytosol]
   Genes: Latilactobacillus_curvatus_ELA204092__testmultiplegenomes.RAST.CDS.78 or Latilactobacillus_curvatus_ELA204092__testmultiplegenomes.RAST.CDS.33

36. D-glucosamine transport via PEP:Pyr PTS
   D-Glucosamine [extracellular space] + Phosphoenolpyruvate [cytosol] -> D-Glucosamine 6-phosphate [cytosol] + Pyruvate [cytosol]
   Genes: Latilactobacillus_curvatus_ELA204092__testmultiplegenomes.RAST.CDS.78

37. gbbtn[c] ABC transport
   ATP [cytosol] + gamma-butyrobetaine [extracellular space] + H2O [cytosol] -> ADP [cytosol] + gamma-butyrobetaine [cytosol] + H+ [cytosol] + phosphate [cytosol]
   Genes: (Latilactobacillus_curvatus_ELA204092__testmultiplegenomes.RAST.CDS.421 or Latilactobacillus_curvatus_ELA204092__testmultiplegenomes.RAST.CDS.1045) and (Latilactobacillus_curvatus_ELA204092__testmultiplegenomes.RAST.CDS.420 or Latilactobacillus_curvatus_ELA204092__testmultiplegenomes.RAST.CDS.1045) and (Latilactobacillus_curvatus_ELA204092__testmultiplegenomes.RAST.CDS.419 or Latilactobacillus_curvatus_ELA204092__testmultiplegenomes.RAST.CDS.1044)

38. D-gluconate transport via proton symport, reversible
   D-gluconate [extracellular space] + H+ [extracellular space] <-> D-gluconate [cytosol] + H+ [cytosol]
   Genes: Latilactobacillus_curvatus_ELA204092__testmultiplegenomes.RAST.CDS.412

39. D-glucose transport via ABC system, EC 3.6.3.17
   ATP [cytosol] + D-glucose [extracellular space] + H2O [cytosol] -> ADP [cytosol] + D-glucose [cytosol] + H+ [cytosol] + phosphate [cytosol]
   Genes: Latilactobacillus_curvatus_ELA204092__testmultiplegenomes.RAST.CDS.1617

40. D-glucose transport via PEP:Pyr PTS
   D-glucose [extracellular space] + Phosphoenolpyruvate [cytosol] -> D-Glucose 6-phosphate [cytosol] + Pyruvate [cytosol]
   Genes: Latilactobacillus_curvatus_ELA204092__testmultiplegenomes.RAST.CDS.78 or Latilactobacillus_curvatus_ELA204092__testmultiplegenomes.RAST.CDS.77

41. D-glucose transport in via proton symport
   D-glucose [extracellular space] + H+ [extracellular space] -> D-glucose [cytosol] + H+ [cytosol]
   Genes: Latilactobacillus_curvatus_ELA204092__testmultiplegenomes.RAST.CDS.1357

42. L-glutamine transport via ABC system, EC 3.6.3.21
   ATP [cytosol] + L-glutamine [extracellular space] + H2O [cytosol] -> ADP [cytosol] + L-glutamine [cytosol] + H+ [cytosol] + phosphate [cytosol]
   Genes: Latilactobacillus_curvatus_ELA204092__testmultiplegenomes.RAST.CDS.50 or Latilactobacillus_curvatus_ELA204092__testmultiplegenomes.RAST.CDS.50

43. L-glutamate transport via proton symport, reversible
   L-glutamate [extracellular space] + H+ [extracellular space] <-> L-glutamate [cytosol] + H+ [cytosol]
   Genes: Latilactobacillus_curvatus_ELA204092__testmultiplegenomes.RAST.CDS.1641

44. Glycine betaine transport via ABC system
   ATP [cytosol] + glycine betaine [extracellular space] + H2O [cytosol] -> ADP [cytosol] + glycine betaine [cytosol] + H+ [cytosol] + phosphate [cytosol]
   Genes: (Latilactobacillus_curvatus_ELA204092__testmultiplegenomes.RAST.CDS.1044 or Latilactobacillus_curvatus_ELA204092__testmultiplegenomes.RAST.CDS.419) or ((Latilactobacillus_curvatus_ELA204092__testmultiplegenomes.RAST.CDS.1044 or Latilactobacillus_curvatus_ELA204092__testmultiplegenomes.RAST.CDS.419) and (Latilactobacillus_curvatus_ELA204092__testmultiplegenomes.RAST.CDS.421 or Latilactobacillus_curvatus_ELA204092__testmultiplegenomes.RAST.CDS.1045) and (Latilactobacillus_curvatus_ELA204092__testmultiplegenomes.RAST.CDS.420 or Latilactobacillus_curvatus_ELA204092__testmultiplegenomes.RAST.CDS.1045))

45. Glycine betaine transport via proton symport, reversible
   glycine betaine [extracellular space] + H+ [extracellular space] <-> glycine betaine [cytosol] + H+ [cytosol]
   Genes: Latilactobacillus_curvatus_ELA204092__testmultiplegenomes.RAST.CDS.1107

46. Gly-Cys ABC transporter
   ATP [cytosol] + Gly-Cys [extracellular space] + H2O [cytosol] -> ADP [cytosol] + Gly-Cys [cytosol] + H+ [cytosol] + phosphate [cytosol]
   Genes: Latilactobacillus_curvatus_ELA204092__testmultiplegenomes.RAST.CDS.1677 or Latilactobacillus_curvatus_ELA204092__testmultiplegenomes.RAST.CDS.1676

47. Glycerol Transport via Channel
   Glycerol [cytosol] <-> Glycerol [extracellular space]
   Genes: Latilactobacillus_curvatus_ELA204092__testmultiplegenomes.RAST.CDS.1394 or Latilactobacillus_curvatus_ELA204092__testmultiplegenomes.RAST.CDS.719 or Latilactobacillus_curvatus_ELA204092__testmultiplegenomes.RAST.CDS.855

48. Glycine Reversible Transport via Proton Symport
   Glycine [extracellular space] + H+ [extracellular space] <-> Glycine [cytosol] + H+ [cytosol]

49. H2O Transport via Diffusion
   H2O [extracellular space] <-> H2O [cytosol]

50. Heme transport via ABC system, EC 3.6.3.41
   ATP [cytosol] + H2O [cytosol] + Protoheme [extracellular space] -> ADP [cytosol] + H+ [cytosol] + Protoheme [cytosol] + phosphate [cytosol]

51. Mercury (Hg+2) ABC transporter
   ATP [cytosol] + H2O [cytosol] + Hg2+ [cytosol] -> ADP [cytosol] + H+ [cytosol] + Hg2+ [extracellular space] + phosphate [cytosol]
   Genes: Latilactobacillus_curvatus_ELA204092__testmultiplegenomes.RAST.CDS.80 or Latilactobacillus_curvatus_ELA204092__testmultiplegenomes.RAST.CDS.237

52. L-histidine reversible transport via proton symport
   H+ [extracellular space] + L-histidine [extracellular space] <-> H+ [cytosol] + L-histidine [cytosol]

53. L-isoleucine reversible transport via proton symport
   H+ [extracellular space] + L-isoleucine [extracellular space] <-> H+ [cytosol] + L-isoleucine [cytosol]

54. Potassium ABC transporter, EC 3.6.3.10, 3.6.3.12
   ATP [cytosol] + H2O [cytosol] + potassium [extracellular space] -> ADP [cytosol] + H+ [cytosol] + potassium [cytosol] + phosphate [cytosol]
   Genes: Latilactobacillus_curvatus_ELA204092__testmultiplegenomes.RAST.CDS.1826 or Latilactobacillus_curvatus_ELA204092__testmultiplegenomes.RAST.CDS.1825 or Latilactobacillus_curvatus_ELA204092__testmultiplegenomes.RAST.CDS.1827

55. potassium transport via uniport reversible (facilitated diffusion)
   potassium [extracellular space] <-> potassium [cytosol]

56. potassium irreversible transport  via proton symport
   H+ [extracellular space] + potassium [extracellular space] -> H+ [cytosol] + potassium [cytosol]
   Genes: Latilactobacillus_curvatus_ELA204092__testmultiplegenomes.RAST.CDS.492 or Latilactobacillus_curvatus_ELA204092__testmultiplegenomes.RAST.CDS.1822

57. L-leucine reversible transport via proton symport
   H+ [extracellular space] + L-leucine [extracellular space] <-> H+ [cytosol] + L-leucine [cytosol]

58. maltose transport via ABC system, EC 3.6.3.19
   ATP [cytosol] + H2O [cytosol] + Maltose [extracellular space] -> ADP [cytosol] + H+ [cytosol] + Maltose [cytosol] + phosphate [cytosol]
   Genes: Latilactobacillus_curvatus_ELA204092__testmultiplegenomes.RAST.CDS.1617

59. maltose transport via PEP:Pyr PTS
   Maltose [extracellular space] + Phosphoenolpyruvate [cytosol] -> Maltose 6-phosphate [cytosol] + Pyruvate [cytosol]
   Genes: Latilactobacillus_curvatus_ELA204092__testmultiplegenomes.RAST.CDS.78

60. D-mannose transport via PEP:Pyr PTS
   D-Mannose [extracellular space] + Phosphoenolpyruvate [cytosol] -> D-Mannose 6-phosphate [cytosol] + Pyruvate [cytosol]
   Genes: (Latilactobacillus_curvatus_ELA204092__testmultiplegenomes.RAST.CDS.1644 or Latilactobacillus_curvatus_ELA204092__testmultiplegenomes.RAST.CDS.1187) or (Latilactobacillus_curvatus_ELA204092__testmultiplegenomes.RAST.CDS.684 and Latilactobacillus_curvatus_ELA204092__testmultiplegenomes.RAST.CDS.78) or (Latilactobacillus_curvatus_ELA204092__testmultiplegenomes.RAST.CDS.684 or Latilactobacillus_curvatus_ELA204092__testmultiplegenomes.RAST.CDS.1184) or Latilactobacillus_curvatus_ELA204092__testmultiplegenomes.RAST.CDS.1642 or (Latilactobacillus_curvatus_ELA204092__testmultiplegenomes.RAST.CDS.1642 or Latilactobacillus_curvatus_ELA204092__testmultiplegenomes.RAST.CDS.1189) or (Latilactobacillus_curvatus_ELA204092__testmultiplegenomes.RAST.CDS.684 or Latilactobacillus_curvatus_ELA204092__testmultiplegenomes.RAST.CDS.1643 or Latilactobacillus_curvatus_ELA204092__testmultiplegenomes.RAST.CDS.1188)

61. D-methionine transport via ABC system
   ATP [cytosol] + H2O [cytosol] + D-Methionine [extracellular space] -> ADP [cytosol] + H+ [cytosol] + D-Methionine [cytosol] + phosphate [cytosol]
   Genes: Latilactobacillus_curvatus_ELA204092__testmultiplegenomes.RAST.CDS.542 and Latilactobacillus_curvatus_ELA204092__testmultiplegenomes.RAST.CDS.541

62. L-methionine S-oxide transport via ABC system
   ATP [cytosol] + H2O [cytosol] + L-Methionine Sulfoxide [extracellular space] -> ADP [cytosol] + H+ [cytosol] + L-Methionine Sulfoxide [cytosol] + phosphate [cytosol]
   Genes: Latilactobacillus_curvatus_ELA204092__testmultiplegenomes.RAST.CDS.541 and Latilactobacillus_curvatus_ELA204092__testmultiplegenomes.RAST.CDS.542

63. L-methionine R-oxide transport via ABC system
   ATP [cytosol] + H2O [cytosol] + L-methionine-R-sulfoxide [extracellular space] -> ADP [cytosol] + H+ [cytosol] + L-methionine-R-sulfoxide [cytosol] + phosphate [cytosol]
   Genes: Latilactobacillus_curvatus_ELA204092__testmultiplegenomes.RAST.CDS.541 and Latilactobacillus_curvatus_ELA204092__testmultiplegenomes.RAST.CDS.542

64. L-methionine transport via ABC system
   ATP [cytosol] + H2O [cytosol] + L-methionine [extracellular space] -> ADP [cytosol] + H+ [cytosol] + L-methionine [cytosol] + phosphate [cytosol]
   Genes: (Latilactobacillus_curvatus_ELA204092__testmultiplegenomes.RAST.CDS.541 and Latilactobacillus_curvatus_ELA204092__testmultiplegenomes.RAST.CDS.542) or Latilactobacillus_curvatus_ELA204092__testmultiplegenomes.RAST.CDS.540

65. mannitol transport via PEP:Pyr PTS
   D-Mannitol [extracellular space] + Phosphoenolpyruvate [cytosol] -> D-Mannitol 1-phosphate [cytosol] + Pyruvate [cytosol]
   Genes: Latilactobacillus_curvatus_ELA204092__testmultiplegenomes.RAST.CDS.78

66. manganese transport via ABC system, EC 3.6.3.35
   ATP [cytosol] + H2O [cytosol] + Mn2+ [extracellular space] -> ADP [cytosol] + H+ [cytosol] + Mn2+ [cytosol] + phosphate [cytosol]
   Genes: Latilactobacillus_curvatus_ELA204092__testmultiplegenomes.RAST.CDS.1181 and Latilactobacillus_curvatus_ELA204092__testmultiplegenomes.RAST.CDS.1182 and Latilactobacillus_curvatus_ELA204092__testmultiplegenomes.RAST.CDS.1183

67. manganese transport in via proton symport
   H+ [extracellular space] + Mn2+ [extracellular space] -> H+ [cytosol] + Mn2+ [cytosol]
   Genes: Latilactobacillus_curvatus_ELA204092__testmultiplegenomes.RAST.CDS.413 or Latilactobacillus_curvatus_ELA204092__testmultiplegenomes.RAST.CDS.1118

68. Uptake of Nicotinic Acid
   Nicotinate [extracellular space] -> Nicotinate [cytosol]

69. Sodium Proton Antiporter (H:Na Is 1:1)
   H+ [extracellular space] + Sodium [cytosol] <-> H+ [cytosol] + Sodium [extracellular space]
   Genes: (Latilactobacillus_curvatus_ELA204092__testmultiplegenomes.RAST.CDS.1631 or Latilactobacillus_curvatus_ELA204092__testmultiplegenomes.RAST.CDS.1298) or (Latilactobacillus_curvatus_ELA204092__testmultiplegenomes.RAST.CDS.1631 or Latilactobacillus_curvatus_ELA204092__testmultiplegenomes.RAST.CDS.1298) or Latilactobacillus_curvatus_ELA204092__testmultiplegenomes.RAST.CDS.180 or Latilactobacillus_curvatus_ELA204092__testmultiplegenomes.RAST.CDS.798 or Latilactobacillus_curvatus_ELA204092__testmultiplegenomes.RAST.CDS.983 or Latilactobacillus_curvatus_ELA204092__testmultiplegenomes.RAST.CDS.984 or Latilactobacillus_curvatus_ELA204092__testmultiplegenomes.RAST.CDS.982 or Latilactobacillus_curvatus_ELA204092__testmultiplegenomes.RAST.CDS.58

70. Transport of Ammonium ion
   Ammonium [extracellular space] <-> Ammonium [cytosol]

71. O2 transport in via diffusion
   O2 [extracellular space] -> O2 [cytosol]

72. Lead (Pb+2) ABC transporter
   ATP [cytosol] + H2O [cytosol] + Lead [cytosol] -> ADP [cytosol] + H+ [cytosol] + Lead [extracellular space] + phosphate [cytosol]
   Genes: Latilactobacillus_curvatus_ELA204092__testmultiplegenomes.RAST.CDS.80 or Latilactobacillus_curvatus_ELA204092__testmultiplegenomes.RAST.CDS.237

73. L-phenylalanine reversible transport via proton symport
   H+ [extracellular space] + L-phenylalanine [extracellular space] <-> H+ [cytosol] + L-phenylalanine [cytosol]

74. phosphate transport via ABC system, EC 3.6.3.27
   ATP [cytosol] + H2O [cytosol] + phosphate [extracellular space] -> ADP [cytosol] + H+ [cytosol] + 2 phosphate [cytosol]
   Genes: (Latilactobacillus_curvatus_ELA204092__testmultiplegenomes.RAST.CDS.737 or Latilactobacillus_curvatus_ELA204092__testmultiplegenomes.RAST.CDS.373) or Latilactobacillus_curvatus_ELA204092__testmultiplegenomes.RAST.CDS.372 or (Latilactobacillus_curvatus_ELA204092__testmultiplegenomes.RAST.CDS.369 or Latilactobacillus_curvatus_ELA204092__testmultiplegenomes.RAST.CDS.370) or (Latilactobacillus_curvatus_ELA204092__testmultiplegenomes.RAST.CDS.792 or Latilactobacillus_curvatus_ELA204092__testmultiplegenomes.RAST.CDS.506 or Latilactobacillus_curvatus_ELA204092__testmultiplegenomes.RAST.CDS.195) or Latilactobacillus_curvatus_ELA204092__testmultiplegenomes.RAST.CDS.371

75. Pantothenate reversible transport via proton symport
   H+ [extracellular space] + (R)-Pantothenate [extracellular space] <-> H+ [cytosol] + (R)-Pantothenate [cytosol]

76. L-Proline Reversible Transport via Proton Symport
   H+ [extracellular space] + L-proline [extracellular space] <-> H+ [cytosol] + L-proline [cytosol]

77. putrescine/ornithine antiporter
   Ornithine [cytosol] + Putrescine [extracellular space] <-> Ornithine [extracellular space] + Putrescine [cytosol]
   Genes: Latilactobacillus_curvatus_ELA204092__testmultiplegenomes.RAST.CDS.189

78. Y+Lat2 Utilized Transport
   L-arginine [extracellular space] + Ornithine [cytosol] <-> L-arginine [cytosol] + Ornithine [extracellular space]
   Genes: Latilactobacillus_curvatus_ELA204092__testmultiplegenomes.RAST.CDS.1716 or Latilactobacillus_curvatus_ELA204092__testmultiplegenomes.RAST.CDS.1804

79. Putrescine-ABC transport, EC 3.6.3.31
   ATP [cytosol] + H2O [cytosol] + Putrescine [extracellular space] -> ADP [cytosol] + H+ [cytosol] + phosphate [cytosol] + Putrescine [cytosol]
   Genes: Latilactobacillus_curvatus_ELA204092__testmultiplegenomes.RAST.CDS.174 or Latilactobacillus_curvatus_ELA204092__testmultiplegenomes.RAST.CDS.175 or Latilactobacillus_curvatus_ELA204092__testmultiplegenomes.RAST.CDS.172 or Latilactobacillus_curvatus_ELA204092__testmultiplegenomes.RAST.CDS.173

80. putrescine transport in via proton symport
   H+ [extracellular space] + Putrescine [extracellular space] -> H+ [cytosol] + Putrescine [cytosol]
   Genes: Latilactobacillus_curvatus_ELA204092__testmultiplegenomes.RAST.CDS.189

81. Transport of Pyridoxal
   Pyridoxal [extracellular space] <-> Pyridoxal [cytosol]

82. riboflavin transport in via proton symport reversible
   H+ [extracellular space] + Riboflavin [extracellular space] <-> H+ [cytosol] + Riboflavin [cytosol]
   Genes: Latilactobacillus_curvatus_ELA204092__testmultiplegenomes.RAST.CDS.287

83. D-ribose transport via ABC system, EC 3.6.3.17
   ATP [cytosol] + H2O [cytosol] + D-ribose [extracellular space] -> ADP [cytosol] + H+ [cytosol] + phosphate [cytosol] + D-ribose [cytosol]
   Genes: Latilactobacillus_curvatus_ELA204092__testmultiplegenomes.RAST.CDS.1140 or Latilactobacillus_curvatus_ELA204092__testmultiplegenomes.RAST.CDS.1139

84. salicin transport via PEP:Pyr PTS
   Phosphoenolpyruvate [cytosol] + Salicin [extracellular space] -> Pyruvate [cytosol] + Salicin 6-phosphate [cytosol]
   Genes: Latilactobacillus_curvatus_ELA204092__testmultiplegenomes.RAST.CDS.78

85. D sorbitol transport via PEPPyr PTS
   Phosphoenolpyruvate [cytosol] + D-glucitol [extracellular space] -> Pyruvate [cytosol] + D-Sorbitol 6-phosphate [cytosol]
   Genes: Latilactobacillus_curvatus_ELA204092__testmultiplegenomes.RAST.CDS.78

86. Siroheme transport via ABC system
   ATP [cytosol] + H2O [cytosol] + Siroheme [extracellular space] -> ADP [cytosol] + H+ [cytosol] + phosphate [cytosol] + Siroheme [cytosol]

87. sulfate transport in via proton symport
   H+ [extracellular space] + sulfate [extracellular space] <-> H+ [cytosol] + sulfate [cytosol]

88. spermidine transport via ABC system, EC 3.6.3.31
   ATP [cytosol] + H2O [cytosol] + Spermidine [extracellular space] -> ADP [cytosol] + H+ [cytosol] + phosphate [cytosol] + Spermidine [cytosol]
   Genes: Latilactobacillus_curvatus_ELA204092__testmultiplegenomes.RAST.CDS.174 or Latilactobacillus_curvatus_ELA204092__testmultiplegenomes.RAST.CDS.175 or Latilactobacillus_curvatus_ELA204092__testmultiplegenomes.RAST.CDS.172 or Latilactobacillus_curvatus_ELA204092__testmultiplegenomes.RAST.CDS.173

89. succinate transport via proton symport
   H+ [extracellular space] + Succinate [extracellular space] <-> H+ [cytosol] + Succinate [cytosol]

90. sucrose transport via PEP:Pyr PTS
   Phosphoenolpyruvate [cytosol] + Sucrose [extracellular space] -> Pyruvate [cytosol] + Sucrose 6-phosphate [cytosol]
   Genes: Latilactobacillus_curvatus_ELA204092__testmultiplegenomes.RAST.CDS.78

91. Thiamine Transport in via Proton Antiport
   H+ [cytosol] + Thiamin [extracellular space] <-> H+ [extracellular space] + Thiamin [cytosol]
   Genes: Latilactobacillus_curvatus_ELA204092__testmultiplegenomes.RAST.CDS.1351

92. L-threonine reversible transport via proton symport
   H+ [extracellular space] + L-threonine [extracellular space] <-> H+ [cytosol] + L-threonine [cytosol]

93. trehalose transport via PEP:Pyr PTS, EC 2.7.1.69
   Phosphoenolpyruvate [cytosol] + Trehalose [extracellular space] -> Pyruvate [cytosol] + alpha,alpha-Trehalose 6-phosphate [cytosol]
   Genes: Latilactobacillus_curvatus_ELA204092__testmultiplegenomes.RAST.CDS.1363 or Latilactobacillus_curvatus_ELA204092__testmultiplegenomes.RAST.CDS.1363 or Latilactobacillus_curvatus_ELA204092__testmultiplegenomes.RAST.CDS.1363 or Latilactobacillus_curvatus_ELA204092__testmultiplegenomes.RAST.CDS.78

94. L-tryptophan reversible transport via proton symport
   H+ [extracellular space] + L-tryptophan [extracellular space] <-> H+ [cytosol] + L-tryptophan [cytosol]

95. Tetradecanoate transport via proton symport
   H+ [extracellular space] + tetradecanoate (n-C14:0) [extracellular space] -> H+ [cytosol] + tetradecanoate (n-C14:0) [cytosol]

96. L-tyrosine reversible transport via proton symport
   H+ [extracellular space] + L-tyrosine [extracellular space] <-> H+ [cytosol] + L-tyrosine [cytosol]

97. uracil transport in via proton symport
   H+ [extracellular space] + uracil [extracellular space] -> H+ [cytosol] + uracil [cytosol]
   Genes: Latilactobacillus_curvatus_ELA204092__testmultiplegenomes.RAST.CDS.1351 or Latilactobacillus_curvatus_ELA204092__testmultiplegenomes.RAST.CDS.217 or Latilactobacillus_curvatus_ELA204092__testmultiplegenomes.RAST.CDS.217

98. L-valine reversible transport via proton symport
   H+ [extracellular space] + L-valine [extracellular space] <-> H+ [cytosol] + L-valine [cytosol]

99. xanthine transport in via proton symport
   H+ [extracellular space] + Xanthine [extracellular space] <-> H+ [cytosol] + Xanthine [cytosol]
   Genes: Latilactobacillus_curvatus_ELA204092__testmultiplegenomes.RAST.CDS.415 or Latilactobacillus_curvatus_ELA204092__testmultiplegenomes.RAST.CDS.962

100. zinc transport via ABC system, EC 3.6.3.5
   ATP [cytosol] + H2O [cytosol] + Zinc [extracellular space] -> ADP [cytosol] + H+ [cytosol] + phosphate [cytosol] + Zinc [cytosol]
   Genes: Latilactobacillus_curvatus_ELA204092__testmultiplegenomes.RAST.CDS.1086 or Latilactobacillus_curvatus_ELA204092__testmultiplegenomes.RAST.CDS.1084 or Latilactobacillus_curvatus_ELA204092__testmultiplegenomes.RAST.CDS.1085

101. Copper transport via ABC system, EC 3.6.3.4
   ATP [cytosol] + Cu2+ [extracellular space] + H2O [cytosol] -> ADP [cytosol] + Cu2+ [cytosol] + H+ [cytosol] + phosphate [cytosol]
   Genes: Latilactobacillus_curvatus_ELA204092__testmultiplegenomes.RAST.CDS.80 or Latilactobacillus_curvatus_ELA204092__testmultiplegenomes.RAST.CDS.237

102. Copper export via ATPase, EC 3.6.3, 3.6.3.4
   ATP [cytosol] + Cu2+ [cytosol] + H2O [cytosol] -> ADP [cytosol] + Cu2+ [extracellular space] + H+ [cytosol] + phosphate [cytosol]
   Genes: Latilactobacillus_curvatus_ELA204092__testmultiplegenomes.RAST.CDS.237 or Latilactobacillus_curvatus_ELA204092__testmultiplegenomes.RAST.CDS.80

103. L-lysine reversible transport via proton symport
   H+ [extracellular space] + L-lysine [extracellular space] <-> H+ [cytosol] + L-lysine [cytosol]
   Genes: Latilactobacillus_curvatus_ELA204092__testmultiplegenomes.RAST.CDS.877

104. L-lysine transport out via proton antiport (cytoplasm to extracellular)
   H+ [extracellular space] + L-lysine [cytosol] -> H+ [cytosol] + L-lysine [extracellular space]

105. magnesium transport via ABC system, EC 3.6.3.2
   ATP [cytosol] + H2O [cytosol] + magnesium [extracellular space] -> ADP [cytosol] + H+ [cytosol] + magnesium [cytosol] + phosphate [cytosol]

106. magnesium transport in/out via permease (no H+)
   magnesium [cytosol] <-> magnesium [extracellular space]
   Genes: Latilactobacillus_curvatus_ELA204092__testmultiplegenomes.RAST.CDS.400 or Latilactobacillus_curvatus_ELA204092__testmultiplegenomes.RAST.CDS.1895 or Latilactobacillus_curvatus_ELA204092__testmultiplegenomes.RAST.CDS.989

Genes: Latilactobacillus_curvatus_ELA204092__testmultiplegenomes.RAST.CDS.78, Latilactobacillus_curvatus_ELA204092__testmultiplegenomes.RAST.CDS.1366, Latilactobacillus_curvatus_ELA204092__testmultiplegenomes.RAST.CDS.1351, Latilactobacillus_curvatus_ELA204092__testmultiplegenomes.RAST.CDS.1617, Latilactobacillus_curvatus_ELA204092__testmultiplegenomes.RAST.CDS.419, Latilactobacillus_curvatus_ELA204092__testmultiplegenomes.RAST.CDS.1044, Latilactobacillus_curvatus_ELA204092__testmultiplegenomes.RAST.CDS.1045, Latilactobacillus_curvatus_ELA204092__testmultiplegenomes.RAST.CDS.420, Latilactobacillus_curvatus_ELA204092__testmultiplegenomes.RAST.CDS.421, Latilactobacillus_curvatus_ELA204092__testmultiplegenomes.RAST.CDS.1641, Latilactobacillus_curvatus_ELA204092__testmultiplegenomes.RAST.CDS.554, Latilactobacillus_curvatus_ELA204092__testmultiplegenomes.RAST.CDS.237, Latilactobacillus_curvatus_ELA204092__testmultiplegenomes.RAST.CDS.80, Latilactobacillus_curvatus_ELA204092__testmultiplegenomes.RAST.CDS.439, Latilactobacillus_curvatus_ELA204092__testmultiplegenomes.RAST.CDS.1691, Latilactobacillus_curvatus_ELA204092__testmultiplegenomes.RAST.CDS.84, Latilactobacillus_curvatus_ELA204092__testmultiplegenomes.RAST.CDS.345, Latilactobacillus_curvatus_ELA204092__testmultiplegenomes.RAST.CDS.783, Latilactobacillus_curvatus_ELA204092__testmultiplegenomes.RAST.CDS.85, Latilactobacillus_curvatus_ELA204092__testmultiplegenomes.RAST.CDS.83, Latilactobacillus_curvatus_ELA204092__testmultiplegenomes.RAST.CDS.344, Latilactobacillus_curvatus_ELA204092__testmultiplegenomes.RAST.CDS.1692, Latilactobacillus_curvatus_ELA204092__testmultiplegenomes.RAST.CDS.426, Latilactobacillus_curvatus_ELA204092__testmultiplegenomes.RAST.CDS.1283, Latilactobacillus_curvatus_ELA204092__testmultiplegenomes.RAST.CDS.983, Latilactobacillus_curvatus_ELA204092__testmultiplegenomes.RAST.CDS.985, Latilactobacillus_curvatus_ELA204092__testmultiplegenomes.RAST.CDS.984, Latilactobacillus_curvatus_ELA204092__testmultiplegenomes.RAST.CDS.982, Latilactobacillus_curvatus_ELA204092__testmultiplegenomes.RAST.CDS.1107, Latilactobacillus_curvatus_ELA204092__testmultiplegenomes.RAST.CDS.125, Latilactobacillus_curvatus_ELA204092__testmultiplegenomes.RAST.CDS.124, Latilactobacillus_curvatus_ELA204092__testmultiplegenomes.RAST.CDS.1895, Latilactobacillus_curvatus_ELA204092__testmultiplegenomes.RAST.CDS.989, Latilactobacillus_curvatus_ELA204092__testmultiplegenomes.RAST.CDS.400, Latilactobacillus_curvatus_ELA204092__testmultiplegenomes.RAST.CDS.1712, Latilactobacillus_curvatus_ELA204092__testmultiplegenomes.RAST.CDS.33, Latilactobacillus_curvatus_ELA204092__testmultiplegenomes.RAST.CDS.412, Latilactobacillus_curvatus_ELA204092__testmultiplegenomes.RAST.CDS.77, Latilactobacillus_curvatus_ELA204092__testmultiplegenomes.RAST.CDS.1357, Latilactobacillus_curvatus_ELA204092__testmultiplegenomes.RAST.CDS.50, Latilactobacillus_curvatus_ELA204092__testmultiplegenomes.RAST.CDS.1677, Latilactobacillus_curvatus_ELA204092__testmultiplegenomes.RAST.CDS.1676, Latilactobacillus_curvatus_ELA204092__testmultiplegenomes.RAST.CDS.1394, Latilactobacillus_curvatus_ELA204092__testmultiplegenomes.RAST.CDS.719, Latilactobacillus_curvatus_ELA204092__testmultiplegenomes.RAST.CDS.855, Latilactobacillus_curvatus_ELA204092__testmultiplegenomes.RAST.CDS.1826, Latilactobacillus_curvatus_ELA204092__testmultiplegenomes.RAST.CDS.1825, Latilactobacillus_curvatus_ELA204092__testmultiplegenomes.RAST.CDS.1827, Latilactobacillus_curvatus_ELA204092__testmultiplegenomes.RAST.CDS.492, Latilactobacillus_curvatus_ELA204092__testmultiplegenomes.RAST.CDS.1822, Latilactobacillus_curvatus_ELA204092__testmultiplegenomes.RAST.CDS.877, Latilactobacillus_curvatus_ELA204092__testmultiplegenomes.RAST.CDS.1644, Latilactobacillus_curvatus_ELA204092__testmultiplegenomes.RAST.CDS.1187, Latilactobacillus_curvatus_ELA204092__testmultiplegenomes.RAST.CDS.684, Latilactobacillus_curvatus_ELA204092__testmultiplegenomes.RAST.CDS.1184, Latilactobacillus_curvatus_ELA204092__testmultiplegenomes.RAST.CDS.1642, Latilactobacillus_curvatus_ELA204092__testmultiplegenomes.RAST.CDS.1189, Latilactobacillus_curvatus_ELA204092__testmultiplegenomes.RAST.CDS.1643, Latilactobacillus_curvatus_ELA204092__testmultiplegenomes.RAST.CDS.1188, Latilactobacillus_curvatus_ELA204092__testmultiplegenomes.RAST.CDS.542, Latilactobacillus_curvatus_ELA204092__testmultiplegenomes.RAST.CDS.541, Latilactobacillus_curvatus_ELA204092__testmultiplegenomes.RAST.CDS.540, Latilactobacillus_curvatus_ELA204092__testmultiplegenomes.RAST.CDS.1181, Latilactobacillus_curvatus_ELA204092__testmultiplegenomes.RAST.CDS.1182, Latilactobacillus_curvatus_ELA204092__testmultiplegenomes.RAST.CDS.1183, Latilactobacillus_curvatus_ELA204092__testmultiplegenomes.RAST.CDS.413, Latilactobacillus_curvatus_ELA204092__testmultiplegenomes.RAST.CDS.1118, Latilactobacillus_curvatus_ELA204092__testmultiplegenomes.RAST.CDS.1631, Latilactobacillus_curvatus_ELA204092__testmultiplegenomes.RAST.CDS.1298, Latilactobacillus_curvatus_ELA204092__testmultiplegenomes.RAST.CDS.180, Latilactobacillus_curvatus_ELA204092__testmultiplegenomes.RAST.CDS.798, Latilactobacillus_curvatus_ELA204092__testmultiplegenomes.RAST.CDS.58, Latilactobacillus_curvatus_ELA204092__testmultiplegenomes.RAST.CDS.737, Latilactobacillus_curvatus_ELA204092__testmultiplegenomes.RAST.CDS.373, Latilactobacillus_curvatus_ELA204092__testmultiplegenomes.RAST.CDS.372, Latilactobacillus_curvatus_ELA204092__testmultiplegenomes.RAST.CDS.369, Latilactobacillus_curvatus_ELA204092__testmultiplegenomes.RAST.CDS.370, Latilactobacillus_curvatus_ELA204092__testmultiplegenomes.RAST.CDS.792, Latilactobacillus_curvatus_ELA204092__testmultiplegenomes.RAST.CDS.506, Latilactobacillus_curvatus_ELA204092__testmultiplegenomes.RAST.CDS.195, Latilactobacillus_curvatus_ELA204092__testmultiplegenomes.RAST.CDS.371, Latilactobacillus_curvatus_ELA204092__testmultiplegenomes.RAST.CDS.189, Latilactobacillus_curvatus_ELA204092__testmultiplegenomes.RAST.CDS.174, Latilactobacillus_curvatus_ELA204092__testmultiplegenomes.RAST.CDS.175, Latilactobacillus_curvatus_ELA204092__testmultiplegenomes.RAST.CDS.172, Latilactobacillus_curvatus_ELA204092__testmultiplegenomes.RAST.CDS.173, Latilactobacillus_curvatus_ELA204092__testmultiplegenomes.RAST.CDS.287, Latilactobacillus_curvatus_ELA204092__testmultiplegenomes.RAST.CDS.1140, Latilactobacillus_curvatus_ELA204092__testmultiplegenomes.RAST.CDS.1139, Latilactobacillus_curvatus_ELA204092__testmultiplegenomes.RAST.CDS.1363, Latilactobacillus_curvatus_ELA204092__testmultiplegenomes.RAST.CDS.217, Latilactobacillus_curvatus_ELA204092__testmultiplegenomes.RAST.CDS.415, Latilactobacillus_curvatus_ELA204092__testmultiplegenomes.RAST.CDS.962, Latilactobacillus_curvatus_ELA204092__testmultiplegenomes.RAST.CDS.1086, Latilactobacillus_curvatus_ELA204092__testmultiplegenomes.RAST.CDS.1084, Latilactobacillus_curvatus_ELA204092__testmultiplegenomes.RAST.CDS.1085, Latilactobacillus_curvatus_ELA204092__testmultiplegenomes.RAST.CDS.1716, Latilactobacillus_curvatus_ELA204092__testmultiplegenomes.RAST.CDS.1804